Pentose phosphate pathway in Enterococcus faecalis B1678
Subsystem of AGORA2 Enterococcus faecalis B1678, a genome-scale metabolic model of Enterococcus faecalis B1678, version 2.01. It holds 20 reactions and 16 genes.

1. Deoxyribokinase, EC 2.7.1.15
   ATP + 2-deoxy-D-ribose -> 2-deoxy-D-ribose 5-phosphate(2-) + ADP + H+  (cytosol)
   Genes: Enterococcus_faecalis_B1678__.RAST.CDS.388

2. 2-Deoxy-D-ribose-5-phosphate acetaldehyde-lyase, EC 4.1.2.4
   2-deoxy-D-ribose 5-phosphate(2-) <-> Acetaldehyde + Glyceraldehyde 3-phosphate  (cytosol)
   Genes: Enterococcus_faecalis_B1678__.RAST.CDS.172

3. Transketolase, EC 2.2.1.1
   alpha-D-Ribose 5-phosphate + D-xylulose 5-phosphate(2-) <-> Glyceraldehyde 3-phosphate + Sedoheptulose 7-phosphate  (cytosol)
   Genes: 1157348.3.1519_42.peg

4. Transketolase, EC 2.2.1.1
   D-Erythrose 4-phosphate + D-xylulose 5-phosphate(2-) <-> D-Fructose 6-phosphate + Glyceraldehyde 3-phosphate  (cytosol)
   Genes: 1157348.3.1519_42.peg

5. ATPSedoheptulose 7-phosphate 1-phosphotransferase, EC 2.7.1.11
   ATP + Sedoheptulose 7-phosphate -> ADP + H+ + Sedoheptulose 1,7-bisphosphate  (cytosol)
   Genes: Enterococcus_faecalis_B1678__.RAST.CDS.1630

6. Sedoheptulose 1,7-bisphosphate D-glyceraldehyde-3-phosphate-lyase, EC 4.1.2.13
   Sedoheptulose 1,7-bisphosphate <-> Dihydroxyacetone phosphate + D-Erythrose 4-phosphate  (cytosol)
   Genes: Enterococcus_faecalis_B1678__.RAST.CDS.1750

7. 2-Deoxy-D-Ribose 1-Phosphate 1, 5-Phosphomutase Ec:5.4.2.7
   2-Deoxy-D-ribose 1-phosphate <-> 2-deoxy-D-ribose 5-phosphate(2-)  (cytosol)
   Genes: Enterococcus_faecalis_B1678__.RAST.CDS.180

8. glucose 6-phosphate dehydrogenase
   D-Glucose 6-phosphate + NADP+ -> 6-phospho-D-glucono-1,5-lactone + H+ + NADPH  (cytosol)
   Genes: Enterococcus_faecalis_B1678__.RAST.CDS.1590

9. 6-Phosphogluconolactonase, EC 3.1.1.31
   6-phospho-D-glucono-1,5-lactone + H2O -> 6-Phospho-D-gluconate + H+  (cytosol)
   Genes: 1157348.3.1839_32.peg

10. 6-phosphogluconate dehydratase, EC 4.2.1.12
   6-Phospho-D-gluconate -> 2-Dehydro-3-deoxy-D-gluconate 6-phosphate + H2O  (cytosol)

11. 2-dehydro-3-deoxy-phosphogluconate aldolase, EC 4.1.2.14
   2-Dehydro-3-deoxy-D-gluconate 6-phosphate -> Glyceraldehyde 3-phosphate + Pyruvate  (cytosol)

12. Phosphogluconate Dehydrogenase, EC 1.1.1.351, 1.1.1.44
   6-Phospho-D-gluconate + NADP+ -> CO2 + NADPH + D-ribulose 5-phosphate(2-)  (cytosol)
   Genes: 1157348.3.1010_18.peg or 1157348.3.2959_18.peg

13. Ribulose 5-Phosphate 3-Epimerase, EC 5.1.3.1
   D-ribulose 5-phosphate(2-) <-> D-xylulose 5-phosphate(2-)  (cytosol)
   Genes: Enterococcus_faecalis_B1678__.RAST.CDS.537

14. Ribose-5-Phosphate Isomerase, EC 5.3.1.6
   alpha-D-Ribose 5-phosphate <-> D-ribulose 5-phosphate(2-)  (cytosol)
   Genes: Enterococcus_faecalis_B1678__.RAST.CDS.190

15. Glucose dehydrogenase (ubiquinone-8 as acceptor)
   D-glucose [extracellular space] + H2O [extracellular space] + Ubiquinone-8 [cytosol] -> D-gluconate [extracellular space] + H+ [extracellular space] + Ubiquinol-8 [cytosol]

16. gluconokinase, EC 2.7.1.12
   ATP + D-gluconate -> 6-Phospho-D-gluconate + ADP + H+  (cytosol)
   Genes: Enterococcus_faecalis_B1678__.RAST.CDS.645

17. Phosphopentomutase, EC 5.4.2.-, 5.4.2.2, 5.4.2.7
   alpha-D-Ribose 1-phosphate <-> alpha-D-Ribose 5-phosphate  (cytosol)
   Genes: Enterococcus_faecalis_B1678__.RAST.CDS.180

18. Phosphoribosylpyrophosphate Synthetase, EC 2.7.6.1
   ATP + alpha-D-Ribose 5-phosphate <-> AMP + H+ + 5-Phospho-alpha-D-ribose 1-diphosphate  (cytosol)
   Genes: Enterococcus_faecalis_B1678__.RAST.CDS.2622 or Enterococcus_faecalis_B1678__.RAST.CDS.577

19. Ribokinase, EC 2.7.1.15
   ATP + D-ribose -> ADP + H+ + alpha-D-Ribose 5-phosphate  (cytosol)
   Genes: Enterococcus_faecalis_B1678__.RAST.CDS.388

20. Xylulokinase, EC 2.7.1.17
   ATP + D-xylulose -> ADP + H+ + D-xylulose 5-phosphate(2-)  (cytosol)
   Genes: Enterococcus_faecalis_B1678__.RAST.CDS.1157